NAD metabolism in Enterococcus faecalis T12
Subsystem of AGORA2 Enterococcus faecalis T12, a genome-scale metabolic model of Enterococcus faecalis T12, version 2.01. It holds 11 reactions and 9 genes.

reaction | equation | compartment | EC | gene rule | PMID
NAD Kinase | ATP + NAD+ -> ADP + H+ + NADP+ | cytosol | 2.7.1.23 | WME_RS15300 | -
NAD kinase (dTTP) | dTTP + NAD+ -> dTDP + H+ + NADP+ | cytosol | 2.7.1.23 | WME_RS15300 | -
NADH peroxidase | Hydrogen peroxide + H+ + NADH -> 2 H2O + NAD+ | cytosol | - | WME_RS12595 | -
Purine-Nucleoside Phosphorylase | phosphate + N-Ribosylnicotinamide <-> H+ + Nicotinamide + alpha-D-Ribose 1-phosphate | cytosol | 2.4.2.-, 2.4.2.1 | (WME_RS04610 or WME_RS04615) or WME_RS04610 | -
nicotinamidase | H2O + Nicotinamide -> Nicotinate + Ammonium | cytosol | 3.5.1.19 | WME_RS17640 | -
NAPRTase | H+ + Nicotinate + 5-Phospho-alpha-D-ribose 1-diphosphate -> Nicotinate D-ribonucleotide + Diphosphate | cytosol | 2.4.2.11 | WME_RS14810 | -
Nicotinate-Nucleotide Adenylyltransferase | ATP + H+ + Nicotinate D-ribonucleotide -> Deamino-NAD+ + Diphosphate | cytosol | 2.7.7.1, 2.7.7.18 | 1169287.3.2408_4.peg | -
NAD synthase (nh3) | ATP + Deamino-NAD+ + Ammonium -> AMP + H+ + NAD+ + Diphosphate | cytosol | 6.3.1.5, 6.3.5.1 | 1169287.3.2182.peg | -
Nicotinate-nucleotide dimethylbenzimidazole phosphoribosyltransferase | 5,6-Dimethylbenzimidazole + Nicotinate D-ribonucleotide -> N1-(5-Phospho-alpha-D-ribosyl)-5,6-dimethylbenzimidazole + H+ + Nicotinate | cytosol | 2.4.2.21 | - | -
nucleotide phosphatase | H+ + Nicotinate + alpha-D-Ribose 1-phosphate <-> Nicotinate D-ribonucleoside + phosphate | cytosol | 2.4.2.1 | WME_RS04615 or WME_RS04610 | -
Nicotinate D-Ribonucleotide Phosphohydrolase | H2O + Nicotinate D-ribonucleotide -> Nicotinate D-ribonucleoside + phosphate | cytosol | 3.1.3.-, 3.1.3.5 | WME_RS04285 | -